Nucleotides and nucleic acids in Bacillus subtilis subsp. subtilis str. 168
Subsystem of oh2_transposed_filled_constrained (YahyaFarooqi/AntiGEM), a genome-scale metabolic model of Bacillus subtilis subsp. subtilis str. 168. It holds 4 reactions and 6 genes.
The model file names no subsystems; reactions are grouped by the subsystem or pathway that their identifiers have in BiGG, VMH, KEGG or MetaCyc, so a group may be only a fragment of its pathway.

- ATP + N2-Formyl-N1-(5-phospho-D-ribosyl)glycinamide + L-Glutamine + H2O → ADP + 2-(Formamido)-N1-(5-phospho-D-ribosyl)acetamidine + L-Glutamate + 2 H+ + Phosphate in the cytosol. Phosphoribosylformylglycinamidine synthase (EC 6.3.5.3), encoded by purL and purQ and purS. Rhea 17132, 17129; MetaNetX MNXR138721.
- ATP + 2-(Formamido)-N1-(5-phospho-D-ribosyl)acetamidine → ADP + 5-amino-1-(5-phospho-D-ribosyl)imidazole + H+ + Phosphate in the cytosol. Phosphoribosylaminoimidazole synthetase (EC 6.3.3.1), encoded by purM. Rhea 23033, 23032; MetaNetX MNXR138720.
- 3 AMP + H2O → Adenosine + Phosphate in the cytosol. 3  nucleotidase  3  AMP (EC 3.1.3.6), encoded by yfkN. Rhea 27901, 27899; KEGG R01562; MetaNetX MNXR94935.
- ADP + DUDP → ATP + DUMP in the cytosol. Uridylate kinase (dUMP) (EC 2.7.4.13, 2.7.4.4, 2.7.4.9), encoded by tmk. Rhea 30658, 30655; KEGG R02098; MetaNetX MNXR105160.